Tyrosine metabolism in Acinetobacter baumannii strain 470.775
Subsystem of iCN718 strain model 470.775, a genome-scale metabolic model of Acinetobacter baumannii strain 470.775. It holds 17 reactions and 40 genes.

- 5-Carboxymethyl-2-hydroxymuconate => 5-Carboxy-2-oxohept-3-enedioate in the cytosol. 5 carboxymethyl 2 hydroxymuconate delta isomerase (EC 5.3.3.10), encoded by ABAYE1465.
- 4 Maleylacetoacetate C8H6O6 => 4 Fumarylacetoacetate C8H6O6 in the cytosol. Maleylacetoacetate isomerase (EC 5.2.1.2), encoded by ABAYE0067.
- 4 Fumarylacetoacetate C8H6O6 + H2O <=> Acetoacetate + Fumarate + H+ in the cytosol. Fumarylacetoacetase (EC 3.7.1.2), encoded by ABAYE0068.
- 3,4-Dihydroxymandelaldehyde + H+ + NADH <=> 3,4-Dihydroxyphenylethyleneglycol + NAD+ in the cytosol. 3,4-Dihydroxyphenylethyleneglycol NAD+ oxidoreductase (EC 1.1.1.1), encoded by ABAYE0763 or ABAYE1463 or ABAYE1522 or ABAYE1861 or p2ABAYE0004 or p3ABAYE0020 or p3ABAYE0024.
- 2-Oxoglutarate + L-Tyrosine <=> 3-(4-Hydroxyphenyl)pyruvate + L-Glutamate in the cytosol. Tyrosine transaminase (EC 2.6.1.1, 2.6.1.5, 2.6.1.57), encoded by ABAYE3130 or ABAYE3795 or ABAYE0951.
- 3-(4-Hydroxyphenyl)pyruvate + O2 => CO2 + Homogentisate in the cytosol. 4 Hydroxyphenylpyruvateoxygen oxidoreductase (EC 1.13.11.27), encoded by ABAYE0064.
- Homogentisate + NADPH + O2 <=> CO2 + Genald + NADP+ in the cytosol. HGENT, no gene assigned.
- NADH + O2 + Tyramine <=> Dopamine + NAD+ in the cytosol. FBFM2, encoded by ABAYE0129 or ABAYE0435 or ABAYE2606 or ABAYE2614.
- Dopamine + O2 <=> 3,4-Dihydroxyphenylacetaldehyde + Hydrogen peroxide + Ammonium in the cytosol. CAOPT3, encoded by tynA.
- 2-L-Carboxy-2,3-dihydroindole-5,6-quinone + H+ <=> CO2 + Dopamine in the cytosol. DPCHR, encoded by ABAYE1027.
- CO2 + Dopamine <=> Dhi562 in the cytosol. DHI56, no gene assigned.
- 4-Hydroxyphenylacetaldehyde + NADPH + O2 <=> S)-4-Hydroxymandelonitrile + NADP+ in the cytosol. FBFM3, encoded by ABAYE0129 or ABAYE0435 or ABAYE2606 or ABAYE2614.
- H2O + H+ + 3-hydroxyphenylacetate + NADH + O2 <=> 3-4-Dihydroxyphenylacetate + NAD+ in the cytosol. FLAVO2, encoded by ABAYE3078.
- 4-Hydroxyphenylacetate + H+ + NADH + O2 <=> 3-4-Dihydroxyphenylacetate + H2O + NAD+ in the cytosol. 4 hydroxyphenylacetate 3 monooxygenase nadh (EC 1.14.14.9), encoded by ABAYE3078.
- O2 + Tyramine <=> 4-Hydroxyphenylacetate + Hydrogen peroxide + Ammonium in the cytosol. CAOPT2, encoded by tynA.
- N-methyltyraminium + S-Adenosyl-L-methionine <=> Hordenine + S-Adenosyl-L-homocysteine in the cytosol. OMP, encoded by ABAYE0624 or ABAYE2481 or ABAYE2566 or ABAYE2771 or ABAYE2871.
- Glycine + 4 Hydroxyphenylacetyl CoA C29H42N7O18P3S <=> CoA + 4-Hydroxyphenylacetylglycine in the cytosol. BKCT, encoded by ABAYE0497 or ABAYE0625 or ABAYE1513 or ABAYE1675 or ABAYE1715 or ABAYE1811 or ABAYE2153 or ABAYE2367 or ABAYE2457 or ABAYE2483 or ABAYE3572 or ABAYE3588 or ABAYE3697 or ABAYE3807.